# Metabolic pathways - Quercus suber (cork oak) (part 9 of 14)
KEGG pathway qsu01100
Organism: Quercus suber (cork oak) (Eukaryotes > Plants > Eudicots > Beech family)
Derived from the reference map by orthology, which does not show that the pathway is active here.

Further reactions:
- CoA <=> Acyl-carrier protein. CoA + Apo-[acyl-carrier protein] <=> Adenosine 3',5'-bisphosphate + Acyl-carrier protein (R01625, EC 2.7.8.-). Catalysed by 4'-phosphopantetheinyl transferase: 111998430, 112001151, 112022489, 112022834, 112026554, 112037939.
- Pantetheine 4'-phosphate <=> Dephospho-CoA. Dephospho-CoA + H2O <=> Pantetheine 4'-phosphate + AMP (R03036, EC 3.6.1.9). Catalysed by ectonucleotide pyrophosphatase/phosphodiesterase family member 1/3: 112025644.
- Hexadecanoyl-[acp] <=> Hexadecenoyl-[acyl-carrier protein]. Hexadecanoyl-[acp] + 2 Reduced ferredoxin + Oxygen + 2 H+ <=> Hexadecenoyl-[acyl-carrier protein] + 2 Oxidized ferredoxin + 2 H2O (R08161, EC 1.14.19.2). Catalysed by acyl-[acyl-carrier protein] desaturase: 111989517, 111992805, 111992817, 112011721, 112025684, 112039350.
- Hexadecenoyl-[acyl-carrier protein] <=> (9Z)-Hexadecenoic acid. Hexadecenoyl-[acyl-carrier protein] + H2O <=> Acyl-carrier protein + (9Z)-Hexadecenoic acid (R08162, EC 3.1.2.14). Catalysed by fatty acyl-ACP thioesterase A: 112004983, 112008374.
- Acetyl-CoA <=> Malonyl-CoA. Malonyl-CoA <=> Acetyl-CoA + CO2 (R00233, EC 4.1.1.9). Catalysed by malonyl-CoA decarboxylase: 112020236.
- Malonyl-CoA <=> Very-long-chain 3-oxoacyl-CoA. Very-long-chain acyl-CoA + Malonyl-CoA <=> Very-long-chain 3-oxoacyl-CoA + CO2 + CoA (R10825, EC 2.3.1.199). Catalysed by 3-ketoacyl-CoA synthase: 111986644, 111987819, 111988315, 111990392, 111999522, 112000317, 112000318, 112000320, 112000328, 112000330, 112002141, 112002142, 112004711, 112005654, 112008331, 112013180, 112013195, 112020194, 112020195, 112020217, 112020218, 112024529, 112025001, 112026050, 112030764, 112034446, 112037473, 112038607.
- Acetoacetyl-CoA <=> (S)-3-Hydroxybutanoyl-CoA. (S)-3-Hydroxybutanoyl-CoA + NADP+ <=> Acetoacetyl-CoA + NADPH + H+ (R01976, EC 1.1.1.157). Catalysed by 3-hydroxybutyryl-CoA dehydrogenase: 111992611, 112019695.
- beta-Sitosterol <=> Stigmasterol. beta-Sitosterol + NADPH + H+ + Oxygen <=> Stigmasterol + NADP+ + 2 H2O (R07489, EC 1.14.19.41). Catalysed by sterol 22-desaturase: 112009839.
- Episterol <=> 5,7,24(28)-Ergostatrienol. Episterol + 2 Ferrocytochrome b5 + Oxygen + 2 H+ <=> 5,7,24(28)-Ergostatrienol + 2 Ferricytochrome b5 + 2 H2O (R07505). Catalysed by Delta7-sterol 5-desaturase: 112006614.
- 24-Methylenecholesterol <=> 24-epi-Campesterol. 24-Methylenecholesterol + NADPH + H+ <=> 24-epi-Campesterol + NADP+ (R11096, EC 1.3.1.-). Catalysed by Delta24-sterol reductase: 111994940.
- 24-epi-Campesterol <=> Brassicasterol. 24-epi-Campesterol + NADPH + H+ + Oxygen <=> Brassicasterol + NADP+ + 2 H2O (R11097, EC 1.14.19.41). Catalysed by sterol 22-desaturase: 112009839.
- Carnosine <=> beta-Alanyl-N(pi)-methyl-L-histidine. S-Adenosyl-L-methionine + Carnosine <=> S-Adenosyl-L-homocysteine + beta-Alanyl-N(pi)-methyl-L-histidine (R02144, EC 2.1.1.22). Catalysed by carnosine N-methyltransferase: 112030213.
- Methylmalonate <=> (R)-Methylmalonyl-CoA. Methylmalonate + CoA + ATP <=> (R)-Methylmalonyl-CoA + AMP + Diphosphate (R03383, EC 6.2.1.-). Catalysed by malonyl-CoA/methylmalonyl-CoA synthetase: 111988084, 111994248, 112019048.
- Propanoyl-CoA <=> 2-Methylacetoacetyl-CoA. Propanoyl-CoA + Acetyl-CoA <=> CoA + 2-Methylacetoacetyl-CoA (R00927, EC 2.3.1.16). Catalysed by acetyl-CoA acyltransferase 1: 112019568, 112025734, 112034395.
- Propanoyl-CoA <=> Enzyme N6-(S-propyldihydrolipoyl)lysine. Propanoyl-CoA + Enzyme N6-(dihydrolipoyl)lysine <=> CoA + Enzyme N6-(S-propyldihydrolipoyl)lysine (R10998, EC 2.3.1.168). Catalysed by 2-oxoisovalerate dehydrogenase E2 component (dihydrolipoyl transacylase): 112028232.
- L-Glutamate <=> L-Glutamine. L-Glutamine + H2O <=> L-Glutamate + Ammonia (R00256, EC 6.3.5.5). Catalysed by carbamoyl-phosphate synthase large subunit: 112024492; carbamoyl-phosphate synthase small subunit: 111995078.
- 2-Oxoglutaramate <=> 2-Oxoglutarate. 2-Oxoglutaramate + H2O <=> 2-Oxoglutarate + Ammonia (R00269, EC 3.5.1.3). Catalysed by omega-amidase: 111998922, 112004612, 112008541, 112019904, 112028231.
- 2-Oxoglutarate <=> L-Glutamate. 2 L-Glutamate + NAD+ <=> L-Glutamine + 2-Oxoglutarate + NADH + H+ (R00093, EC 1.4.1.14). Catalysed by glutamate synthase (NADH): 112017959.
- L-Glutamate <=> (S)-1-Pyrroline-5-carboxylate. (S)-1-Pyrroline-5-carboxylate + NAD+ + 2 H2O <=> L-Glutamate + NADH + H+ (R00707, EC 1.2.1.88). Catalysed by 1-pyrroline-5-carboxylate dehydrogenase: 111987570.
- 2-Oxoglutarate <=> L-Glutamate. L-Glutamate + NAD+ + H2O <=> 2-Oxoglutarate + Ammonia + NADH + H+ (R00243, EC 1.4.1.3). Catalysed by glutamate dehydrogenase (NAD(P)+): 112003281, 112019877, 112033866.
- Glyoxylate <=> Glycolate. Glycolate + NADP+ <=> Glyoxylate + NADPH + H+ (R00465, EC 1.1.1.79). Catalysed by glyoxylate/hydroxypyruvate reductase: 111989319, 111989321, 112000924, 112000946, 112017778, 112021170, 112039785, 112039818, 112039830; glyoxylate/succinic semialdehyde reductase: 111995115, 111996469.
- (4R)-4-Hydroxy-2-oxoglutarate <=> L-erythro-4-Hydroxyglutamate. L-erythro-4-Hydroxyglutamate + 2-Oxoglutarate <=> (4R)-4-Hydroxy-2-oxoglutarate + L-Glutamate (R05052, EC 2.6.1.1). Catalysed by aspartate aminotransferase, chloroplastic: 111996266; aspartate aminotransferase, cytoplasmic: 112015329; aspartate aminotransferase, mitochondrial: 111990388, 111995857, 112034161.
- L-erythro-4-Hydroxyglutamate <=> L-1-Pyrroline-3-hydroxy-5-carboxylate. L-1-Pyrroline-3-hydroxy-5-carboxylate + NAD+ + 2 H2O <=> L-erythro-4-Hydroxyglutamate + NADH + H+ (R04444, EC 1.2.1.88). Catalysed by 1-pyrroline-5-carboxylate dehydrogenase: 111987570.
- L-erythro-4-Hydroxyglutamate <=> L-1-Pyrroline-3-hydroxy-5-carboxylate. L-1-Pyrroline-3-hydroxy-5-carboxylate + NADP+ + 2 H2O <=> L-erythro-4-Hydroxyglutamate + NADPH + H+ (R04445, EC 1.2.1.88). Catalysed by 1-pyrroline-5-carboxylate dehydrogenase: 111987570.
- L-erythro-4-Hydroxyglutamate <=> L-4-Hydroxyglutamate semialdehyde. L-erythro-4-Hydroxyglutamate + NADH + H+ <=> L-4-Hydroxyglutamate semialdehyde + NAD+ + H2O (R05051, EC 1.2.1.88). Catalysed by 1-pyrroline-5-carboxylate dehydrogenase: 111987570.
- L-Serine + Glyoxylate <=> Glycine + Hydroxypyruvate. L-Serine + Pyruvate <=> Hydroxypyruvate + L-Alanine (R00585, EC 2.6.1.51). Catalysed by alanine-glyoxylate transaminase / serine-glyoxylate transaminase / serine-pyruvate transaminase: 111997815, 112019627.
- Pyridoxine <=> Pyridoxine phosphate. ATP + Pyridoxine <=> ADP + Pyridoxine phosphate (R01909, EC 2.7.1.35). Catalysed by pyridoxine kinase: 112031726.
- Pyridoxine <=> Pyridoxine phosphate. Pyridoxine + Orthophosphate <=> Pyridoxine phosphate + H2O (R01911, EC 3.1.3.74). Catalysed by pyridoxal phosphate phosphatase PHOSPHO2: 111996204, 112001544, 112018325.
- Glycine <=> L-Threonine. L-Threonine <=> Glycine + Acetaldehyde (R00751, EC 4.1.2.48). Catalysed by threonine aldolase: 111985671.
- Hydrogen cyanide + L-Cysteine <=> 3-Cyano-L-alanine. L-Cysteine + Hydrogen cyanide <=> Hydrogen sulfide + 3-Cyano-L-alanine (R03524, EC 4.4.1.9). Catalysed by L-3-cyanoalanine synthase/ cysteine synthase: 111999906, 112022627.
- 3-Cyano-L-alanine <=> L-Aspartate. 3-Cyano-L-alanine + 2 H2O <=> L-Aspartate + Ammonia (R00486, EC 3.5.5.4). Catalysed by beta-cyano-L-alanine hydratase/nitrilase: 111990566, 111993928, 111993929, 111993937.
- Acetate <=> Acetyl adenylate. ATP + Acetate <=> Diphosphate + Acetyl adenylate (R00316, EC 6.2.1.1). Catalysed by acetyl-CoA synthetase: 112027345; acetate/butyrate---CoA ligase: 112007287.
- Acetyl adenylate <=> Acetyl-CoA. Acetyl adenylate + CoA <=> AMP + Acetyl-CoA (R00236, EC 6.2.1.1). Catalysed by acetyl-CoA synthetase: 112027345; acetate/butyrate---CoA ligase: 112007287.
- Acetaldehyde <=> Acetate. Acetaldehyde + NAD+ + H2O <=> Acetate + NADH + H+ (R00710, EC 1.2.1.3). Catalysed by aldehyde dehydrogenase (NAD+): 111992689, 112001970, 112010329, 112010330, 112010331, 112010332, 112015198, 112015204, 112015217, 112019927, 112020173, 112029378, 112035691, 112039267; aldehyde dehydrogenase family 7 member A1: 111996661.
- (R)-Lactate <=> Methylglyoxal. (R)-Lactate <=> Methylglyoxal + H2O (R09796, EC 4.2.1.130). Catalysed by D-lactate dehydratase: 112040100.
- Pyruvate <=> (R)-Lactate. (R)-Lactate + 2 Ferricytochrome c <=> Pyruvate + 2 Ferrocytochrome c + 2 H+ (R00197, EC 1.1.2.4). Catalysed by D-lactate dehydrogenase (cytochrome): 111991091, 111991101.
- Acetyl phosphate <=> Acetate. Acetyl phosphate + H2O <=> Acetate + Orthophosphate (R00317, EC 3.6.1.7). Catalysed by acylphosphatase: 111990264, 112040737.
- Pyruvate <=> Acetyl-CoA. Pyruvate + CoA + NAD+ <=> Acetyl-CoA + CO2 + NADH + H+ (R00209, EC 1.2.1.104). Catalysed by pyruvate dehydrogenase E1 component subunit alpha: 112008527, 112008575; pyruvate dehydrogenase E1 component subunit beta: 111983265, 111991035, 112001786, 112017393, 112031137; dihydrolipoyl dehydrogenase: 112007313, 112022356, 112024387; pyruvate dehydrogenase E2 component (dihydrolipoyllysine-residue acetyltransferase): 111992682, 112004910, 112026449, 112030134.
- Pyruvate <=> (S)-Lactate. (S)-Lactate + NAD+ <=> Pyruvate + NADH + H+ (R00703, EC 1.1.1.27). Catalysed by L-lactate dehydrogenase: 111988136, 111988137, 111988144.
- Pyruvate <=> L-Cysteine. L-Cysteine + H2O <=> Hydrogen sulfide + Pyruvate + Ammonia (R00782, EC 4.4.1.13, 4.4.1.28). Catalysed by cysteine-S-conjugate beta-lyase: 112033477; L-cysteine desulfhydrase: 112002990, 112003723, 112007563.
- L-Cystine <=> Thiocysteine. L-Cystine + H2O <=> Pyruvate + Ammonia + Thiocysteine (R02408, EC 4.4.1.13). Catalysed by cysteine-S-conjugate beta-lyase: 112033477.
- L-Cysteate <=> 3-Sulfopyruvate. L-Cysteate + 2-Oxoglutarate <=> 3-Sulfopyruvate + L-Glutamate (R02433, EC 2.6.1.1). Catalysed by aspartate aminotransferase, chloroplastic: 111996266; aspartate aminotransferase, cytoplasmic: 112015329; aspartate aminotransferase, mitochondrial: 111990388, 111995857, 112034161.
- Pyruvate <=> Mercaptopyruvate. Mercaptopyruvate + Thioredoxin <=> Hydrogen sulfide + Pyruvate + Thioredoxin disulfide (R03105, EC 2.8.1.2). Catalysed by thiosulfate/3-mercaptopyruvate sulfurtransferase: 111984710, 112020283, 112020333.
- D-Cysteine <=> Pyruvate. D-Cysteine + H2O <=> Hydrogen sulfide + Ammonia + Pyruvate (R01874, EC 4.4.1.15). Catalysed by D-cysteine desulfhydrase: 112012087, 112020874, 112020892.
- 3-Sulfinylpyruvate <=> 3-Sulfino-L-alanine. 3-Sulfino-L-alanine + 2-Oxoglutarate <=> 3-Sulfinylpyruvate + L-Glutamate (R02619, EC 2.6.1.1). Catalysed by aspartate aminotransferase, chloroplastic: 111996266; aspartate aminotransferase, cytoplasmic: 112015329; aspartate aminotransferase, mitochondrial: 111990388, 111995857, 112034161.
- L-Cysteine + [Enzyme]-cysteine <=> [Enzyme]-S-sulfanylcysteine. [Enzyme]-cysteine + L-Cysteine <=> [Enzyme]-S-sulfanylcysteine + L-Alanine (R07460, EC 2.8.1.7). Catalysed by cysteine desulfurase: 112029824.
- 3-Sulfino-L-alanine <=> Hypotaurine. 3-Sulfino-L-alanine <=> Hypotaurine + CO2 (R02466, EC 4.1.1.15). Catalysed by glutamate decarboxylase: 111988858, 112004421, 112026171, 112026173, 112038575.
- Taurine <=> L-Cysteate. L-Cysteate <=> Taurine + CO2 (R01682, EC 4.1.1.15). Catalysed by glutamate decarboxylase: 111988858, 112004421, 112026171, 112026173, 112038575.
- Hypotaurine <=> Taurine. Hypotaurine + NADPH + H+ + Oxygen <=> Taurine + NADP+ + H2O (R12959, EC 1.8.1.-). Catalysed by dimethylaniline monooxygenase (N-oxide forming) / hypotaurine monooxygenase: 111983369, 111984210, 111999521, 112022490, 112030757, 112030760, 112034054, 136061063.
- Mercaptopyruvate <=> L-Cysteine. L-Cysteine + 2-Oxoglutarate <=> Mercaptopyruvate + Glutamate (R00896, EC 2.6.1.1). Catalysed by aspartate aminotransferase, chloroplastic: 111996266; aspartate aminotransferase, cytoplasmic: 112015329; aspartate aminotransferase, mitochondrial: 111990388, 111995857, 112034161.
- Phosphoenolpyruvate <=> Pyruvate. Nucleoside triphosphate + Pyruvate <=> NDP + Phosphoenolpyruvate (R02320, EC 2.7.1.40). Catalysed by pyruvate kinase: 111987387, 111988692, 111998943, 112004049, 112005464, 112015364, 112021151, 112024903, 112025403, 112032029, 112039681.
- Oxaloacetate <=> L-Aspartate. L-Aspartate + H2O + Oxygen <=> Oxaloacetate + Ammonia + Hydrogen peroxide (R00357, EC 1.4.3.16). Catalysed by L-aspartate oxidase: 111996822.
- Glyoxylate <=> Glycolate. Glycolate + NAD+ <=> Glyoxylate + NADH + H+ (R00717, EC 1.1.1.29). Catalysed by glycerate dehydrogenase: 111994567.
- 2-Oxoglutarate <=> Succinyl-CoA. 2-Oxoglutarate + CoA + NAD+ <=> Succinyl-CoA + CO2 + NADH + H+ (R08549, EC 1.2.1.105). Catalysed by 2-oxoglutarate dehydrogenase E1 component: 111990971, 112040538; dihydrolipoyl dehydrogenase: 112007313, 112022356, 112024387; 2-oxoglutarate dehydrogenase E2 component (dihydrolipoamide succinyltransferase): 111987391, 112031674, 112039677.
- trans,trans-Farnesyl diphosphate <=> Squalene. 2 trans,trans-Farnesyl diphosphate + NADPH + H+ <=> Squalene + 2 Diphosphate + NADP+ (R06223, EC 2.5.1.21). Catalysed by farnesyl-diphosphate farnesyltransferase: 112001025.
- trans,trans-Farnesyl diphosphate <=> Nerolidol. trans,trans-Farnesyl diphosphate + H2O <=> Nerolidol + Diphosphate (R08374, EC 4.2.3.48). Catalysed by (3S,6E)-nerolidol synthase: 111988830, 111989102, 111989152.
- Lanosterol <=> 4,4-Dimethyl-5alpha-cholesta-8,14,24-trien-3beta-ol. Lanosterol + 6 Reduced ferredoxin + 6 H+ + 3 Oxygen <=> 4,4-Dimethyl-5alpha-cholesta-8,14,24-trien-3beta-ol + Formate + 6 Oxidized ferredoxin + 4 H2O (R12323, EC 1.14.15.36). Catalysed by sterol 14alpha-demethylase: 111985032.
- Zymosterol <=> 5alpha-Cholesta-7,24-dien-3beta-ol (R04804, EC 5.3.3.5). Catalysed by cholestenol Delta-isomerase: 112009666.
- Desmosterol <=> Cholesterol. Cholesterol + NADP+ <=> Desmosterol + H+ + NADPH (R01457, EC 1.3.1.72). Catalysed by Delta24-sterol reductase: 111994940.
- 7-Dehydrodesmosterol <=> 7-Dehydrocholesterol. 7-Dehydrodesmosterol + NADPH + H+ <=> 7-Dehydrocholesterol + NADP+ (R07507, EC 1.3.1.72). Catalysed by Delta24-sterol reductase: 111994940.
- Lathosterol <=> 5alpha-Cholesta-7,24-dien-3beta-ol. Lathosterol + NADP+ <=> 5alpha-Cholesta-7,24-dien-3beta-ol + NADPH + H+ (R05703, EC 1.3.1.72). Catalysed by Delta24-sterol reductase: 111994940.
- 2-Methylpropanoyl-CoA <=> 2-Methylprop-2-enoyl-CoA. 2-Methylpropanoyl-CoA + Acceptor <=> 2-Methylprop-2-enoyl-CoA + Reduced acceptor (R02661, EC 1.3.8.7). Catalysed by acyl-CoA dehydrogenase: 112028226.
- 2-Methylprop-2-enoyl-CoA <=> (S)-3-Hydroxyisobutyryl-CoA. 2-Methylprop-2-enoyl-CoA + H2O <=> (S)-3-Hydroxyisobutyryl-CoA (R04224, EC 4.2.1.17). Catalysed by enoyl-CoA hydratase: 112002213.
- (S)-3-Hydroxyisobutyryl-CoA <=> (S)-3-Hydroxyisobutyrate. (S)-3-Hydroxyisobutyryl-CoA + H2O <=> CoA + (S)-3-Hydroxyisobutyrate (R05064, EC 3.1.2.4). Catalysed by 3-hydroxyisobutyryl-CoA hydrolase: 111995803, 112008687, 112011616, 112012064, 112017655, 112018521, 112028214, 112036274, 112038733, 112038740, 112038741, 112038745.
- (S)-3-Hydroxyisobutyrate <=> (S)-Methylmalonate semialdehyde. (S)-3-Hydroxyisobutyrate + NAD+ <=> (S)-Methylmalonate semialdehyde + NADH + H+ (R05066, EC 1.1.1.31). Catalysed by 3-hydroxyisobutyrate dehydrogenase: 111997576, 112011725, 112018400, 112036184; 3-hydroxyisobutyrate/3-hydroxypropionate dehydrogenase: 112006083, 112035417.
- (S)-Methylmalonate semialdehyde <=> Propanoyl-CoA. (S)-Methylmalonate semialdehyde + CoA + NAD+ <=> Propanoyl-CoA + CO2 + NADH + H+ (R00935, EC 1.2.1.27). Catalysed by malonate-semialdehyde dehydrogenase (acetylating) / methylmalonate-semialdehyde dehydrogenase: 111997886, 112015066, 112015070.
- (S)-Methylmalonate semialdehyde <=> Methylmalonate. (S)-Methylmalonate semialdehyde + NAD+ + H2O <=> Methylmalonate + NADH + H+ (R03869, EC 1.2.1.3). Catalysed by aldehyde dehydrogenase (NAD+): 111992689, 112001970, 112010329, 112010330, 112010331, 112010332, 112015198, 112015204, 112015217, 112019927, 112020173, 112029378, 112035691, 112039267; aldehyde dehydrogenase family 7 member A1: 111996661.
- 2-Methylpropanoyl-CoA <=> [Dihydrolipoyllysine-residue (2-methylpropanoyl)transferase] S-(2-methylpropanoyl)dihydrolipoyllysine. 2-Methylpropanoyl-CoA + Enzyme N6-(dihydrolipoyl)lysine <=> CoA + [Dihydrolipoyllysine-residue (2-methylpropanoyl)transferase] S-(2-methylpropanoyl)dihydrolipoyllysine (R02662, EC 2.3.1.168). Catalysed by 2-oxoisovalerate dehydrogenase E2 component (dihydrolipoyl transacylase): 112028232.
- (9Z,12Z,15Z)-Octadecatrienoic acid <=> Phosphatidylcholine. Phosphatidylcholine + H2O <=> 1-Acyl-sn-glycero-3-phosphocholine + (9Z,12Z,15Z)-Octadecatrienoic acid (R07859, EC 3.1.1.4). Catalysed by secretory phospholipase A2: 111993980; TAG lipase / steryl ester hydrolase / phospholipase A2 / LPA acyltransferase: 112030236.
- Phosphatidylcholine <=> Phosphatidate. Phosphatidylcholine + H2O <=> Phosphatidate + Choline (R01310, EC 3.1.4.4). Catalysed by phospholipase D1/2: 111988169, 111989288, 111989290, 111994324, 111994327, 111997574, 112004455, 112006006, 112011837, 112020635, 112021013, 112022789, 112022796, 112027037, 112029457, 112037256, 112039018, 112041165; phospholipase D3/4: 112011614.
- (9Z,12Z,15Z)-Octadecatrienoic acid <=> Phosphatidylcholine. Phosphatidylcholine + H2O <=> 2-Acyl-sn-glycero-3-phosphocholine + (9Z,12Z,15Z)-Octadecatrienoic acid (R07860, EC 3.1.1.32). Catalysed by phospholipase A1: 112008484, 112038903; phospholipase A1: 111984813, 111990446.
- Phenylpyruvate <=> 2-Hydroxyphenylacetate. Phenylpyruvate + Oxygen <=> 2-Hydroxyphenylacetate + CO2 (R01372, EC 1.13.11.27). Catalysed by 4-hydroxyphenylpyruvate dioxygenase: 112006425.
- Phenylpyruvate <=> 2-Hydroxy-3-phenylpropenoate (R01378, EC 5.3.2.1). Catalysed by phenylpyruvate tautomerase: 112012605, 112015170, 112015179.
- 2-Phenylacetamide <=> Phenylacetic acid. 2-Phenylacetamide + H2O <=> Phenylacetic acid + Ammonia (R02540, EC 3.5.1.4). Catalysed by amidase: 111985748, 111997556, 111997579, 111997997, 112002197, 112002211, 112003508, 112006914, 112006916, 112009980, 112018079, 112018080, 112020759, 112023622, 112023623, 112028700, 112040600, 112040643.
- 3-Fumarylpyruvate <=> Fumarate + Pyruvate. 3-Fumarylpyruvate + H2O <=> Fumarate + Pyruvate (R01085, EC 3.7.1.5). Catalysed by acylpyruvate hydrolase: 112028219, 112028238.
- L-Phenylalanine <=> Phenethylamine. L-Phenylalanine <=> Phenethylamine + CO2 (R00699, EC 4.1.1.28). Catalysed by aromatic-L-amino-acid/L-tryptophan decarboxylase: 111984346, 111984363, 111987515, 111987517, 111987526, 111987527, 111994300, 111994303, 111995074, 111995075, 111996897, 112005716, 112006134, 112013050, 112020378, 136070715.
- L-Tyrosine + 3,4-Dihydroxy-L-phenylalanine <=> Dopaquinone. 3,4-Dihydroxy-L-phenylalanine + L-Tyrosine + Oxygen <=> Dopaquinone + 3,4-Dihydroxy-L-phenylalanine + H2O (R02078, EC 1.10.3.1, 1.14.18.1). Catalysed by polyphenol oxidase: 112008720, 112025363, 112034957; tyrosinase: 112019682.
- 3-(4-Hydroxyphenyl)pyruvate <=> 2-Hydroxy-3-(4-hydroxyphenyl)propenoate (R03342, EC 5.3.2.1). Catalysed by phenylpyruvate tautomerase: 112012605, 112015170, 112015179.
- Mandelonitrile <=> Hydrogen cyanide. Mandelonitrile <=> Hydrogen cyanide + Benzaldehyde (R01767, EC 4.1.2.10). Catalysed by (R)-mandelonitrile lyase: 112001779.
- Mandelonitrile <=> Prunasin. Prunasin + H2O <=> Mandelonitrile + D-Glucose (R02558, EC 3.2.1.21). Catalysed by beta-glucosidase: 111988203, 111988802, 111990919, 111994633, 111994635, 111994637, 111994641, 111996802, 111996803, 111997528, 111997531, 112000082, 112002103, 112002104, 112005967, 112006422, 112010082, 112010098, 112011068, 112021752, 112025351, 112025375, 112025524, 112025582, 112035860, 112035868, 136063733, 136066432; beta-glucosidase: 111996302, 111996303, 111996304, 111996306, 111998403, 111998404, 112003309, 112003321, 112003323, 112003897, 112018089, 112018090, 112018098, 112026966; beta-glucosidase: 112010864, 112010866, 112033924, 112033931, 112037085, 112037100, 112037103, 112040661.
- Prunasin <=> Amygdalin. Prunasin + D-Glucose <=> Amygdalin + H2O (R02985, EC 3.2.1.21). Catalysed by beta-glucosidase: 111988203, 111988802, 111990919, 111994633, 111994635, 111994637, 111994641, 111996802, 111996803, 111997528, 111997531, 112000082, 112002103, 112002104, 112005967, 112006422, 112010082, 112010098, 112011068, 112021752, 112025351, 112025375, 112025524, 112025582, 112035860, 112035868, 136063733, 136066432; beta-glucosidase: 111996302, 111996303, 111996304, 111996306, 111998403, 111998404, 112003309, 112003321, 112003323, 112003897, 112018089, 112018090, 112018098, 112026966; beta-glucosidase: 112010864, 112010866, 112033924, 112033931, 112037085, 112037100, 112037103, 112040661.
- Caffeate <=> Caffeoyl-CoA. ATP + Caffeate + CoA <=> AMP + Diphosphate + Caffeoyl-CoA (R01943, EC 6.2.1.12). Catalysed by 4-coumarate--CoA ligase: 111985899, 111992510, 111992511, 111992978, 112001847, 112023411, 112025709, 112026275, 112037357, 112038127.
- Caffeoyl-CoA <=> Eriodictyol chalcone. Caffeoyl-CoA + 3 Malonyl-CoA <=> Eriodictyol chalcone + 4 CoA + 3 CO2 (R07988, EC 2.3.1.74). Catalysed by chalcone synthase: 111992239, 111996007, 112000526, 112012479, 112012481, 112025740, 112027584.
- Eriodictyol <=> Taxifolin. Eriodictyol + 2-Oxoglutarate + Oxygen <=> Taxifolin + Succinate + CO2 (R03640, EC 1.14.11.9). Catalysed by naringenin 3-dioxygenase: 112035407.
- Taxifolin <=> Quercetin. Taxifolin + 2-Oxoglutarate + Oxygen <=> Quercetin + Succinate + CO2 + H2O (R02160, EC 1.14.20.6). Catalysed by flavonol synthase: 112003934, 112004171, 112033039.
- Quercetin <=> Isoquercitrin. Isoquercitrin + H2O <=> Quercetin + beta-D-Glucose (R13065, EC 3.2.1.21). Catalysed by beta-glucosidase: 111996302, 111996303, 111996304, 111996306, 111998403, 111998404, 112003309, 112003321, 112003323, 112003897, 112018089, 112018090, 112018098, 112026966; beta-glucosidase: 112010864, 112010866, 112033924, 112033931, 112037085, 112037100, 112037103, 112040661.
- Taxifolin <=> Dihydrokaempferol. Dihydrokaempferol + [Reduced NADPH---hemoprotein reductase] + Oxygen <=> Taxifolin + [Oxidized NADPH---hemoprotein reductase] + H2O (R03124, EC 1.14.14.82). Catalysed by flavonoid 3'-monooxygenase: 112039462.
- Dihydrokaempferol <=> cis-3,4-Leucopelargonidin. cis-3,4-Leucopelargonidin + 2-Oxoglutarate + Oxygen <=> Dihydrokaempferol + Succinate + CO2 + H2O (R06540, EC 1.14.20.4). Catalysed by anthocyanidin synthase: 111989281.
- Caffeate <=> Ferulate. S-Adenosyl-L-methionine + Caffeate <=> S-Adenosyl-L-homocysteine + Ferulate (R03366, EC 2.1.1.68). Catalysed by caffeic acid 3-O-methyltransferase / acetylserotonin O-methyltransferase / flavone 3'-O-methyltransferase: 111984638, 111986891, 111992038, 111998091, 111999738, 112003971, 112008529, 112008534, 112008537, 112008542, 112008545, 112008718, 112010443, 112024712, 112034364, 112039311.
- Ferulate <=> Feruloyl-CoA. ATP + Ferulate + CoA <=> AMP + Diphosphate + Feruloyl-CoA (R02194, EC 6.2.1.12). Catalysed by 4-coumarate--CoA ligase: 111985899, 111992510, 111992511, 111992978, 112001847, 112023411, 112025709, 112026275, 112037357, 112038127.
- 5-Hydroxyferuloyl-CoA <=> 5-Hydroxyconiferaldehyde. 5-Hydroxyferuloyl-CoA + NADPH + H+ <=> 5-Hydroxyconiferaldehyde + CoA + NADP+ (R06569, EC 1.2.1.44). Catalysed by cinnamoyl-CoA reductase: 112009904.
- 5-Hydroxyferuloyl-CoA <=> Sinapoyl-CoA. 5-Hydroxyferuloyl-CoA + S-Adenosyl-L-methionine <=> Sinapoyl-CoA + S-Adenosyl-L-homocysteine (R06578, EC 2.1.1.104). Catalysed by caffeoyl-CoA O-methyltransferase: 111988801, 111992262, 112010772, 112010777, 112010778, 112010783.
- Sinapoyl-CoA <=> Sinapoyl aldehyde. Sinapoyl aldehyde + CoA + NADP+ <=> Sinapoyl-CoA + NADPH + H+ (R02220, EC 1.2.1.44). Catalysed by cinnamoyl-CoA reductase: 112009904.
- Ferulate <=> 5-Hydroxyferulic acid. Ferulate + NADPH + H+ + Oxygen <=> 5-Hydroxyferulic acid + NADP+ + H2O (R07440, EC 1.14.13.-). Catalysed by ferulate-5-hydroxylase: 111995634, 112001027, 112001028, 112001029, 112033590.
- 5-Hydroxyferulic acid <=> Sinapate. S-Adenosyl-L-methionine + 5-Hydroxyferulic acid <=> S-Adenosyl-L-homocysteine + Sinapate (R02379, EC 2.1.1.68). Catalysed by caffeic acid 3-O-methyltransferase / acetylserotonin O-methyltransferase / flavone 3'-O-methyltransferase: 111984638, 111986891, 111992038, 111998091, 111999738, 112003971, 112008529, 112008534, 112008537, 112008542, 112008545, 112008718, 112010443, 112024712, 112034364, 112039311.
- Sinapate <=> Sinapoyl-CoA. ATP + Sinapate + CoA <=> AMP + Diphosphate + Sinapoyl-CoA (R02221, EC 6.2.1.12). Catalysed by 4-coumarate--CoA ligase: 111985899, 111992510, 111992511, 111992978, 112001847, 112023411, 112025709, 112026275, 112037357, 112038127.
- 5-Hydroxyferulic acid <=> 5-Hydroxyferuloyl-CoA. 5-Hydroxyferulic acid + CoA + ATP <=> 5-Hydroxyferuloyl-CoA + AMP + Diphosphate (R06583, EC 6.2.1.12). Catalysed by 4-coumarate--CoA ligase: 111985899, 111992510, 111992511, 111992978, 112001847, 112023411, 112025709, 112026275, 112037357, 112038127.
- 4-Coumaryl alcohol <=> p-Hydroxyphenyl lignin (R04007, EC 1.11.1.7). Catalysed by peroxidase: 111983132, 111984930, 111985108, 111985946, 111985947, 111985948, 111985952, 111987266, 111987354, 111987533, 111988439, 111988445, 111988504, 111989005, 111989238, 111989638, 111992306, 111992722, 111993027, 111993150, 111993151, 111993153, 111994310, 111994312, 111994316, 111995864, 111995971, 111996074, 111996084, 111996387, 111996703, 111996725, 111996854, 111997070, 111997071, 111997072, 111997082, 111997098, 111998161, 111999481, 111999598, 111999599, 111999670, 111999992, 112000103, 112003176, 112003177, 112004009, 112004207, 112004495, 112004556, 112004936, 112005029, 112005031, 112005032, 112005041, 112005044, 112005045, 112005596, 112006363, 112006365, 112006366, 112006708, 112007502, 112008174, 112008390, 112008407, 112008408, 112008410, 112008413, 112008415, 112008717, 112009237, 112009239, 112009242, 112009974, 112010071, 112010551, 112012654, 112012719, 112013118, 112013704, 112014239, 112014301, 112015139, 112015256, 112018096, 112018106, 112019242, 112019251, 112020186, 112022987, 112023892, 112024606, 112024642, 112024643, 112024648, 112024650, 112026224, 112027634, 112028146, 112028402, 112028439, 112028558, 112028705, 112028717, 112028719, 112028720, 112030352, 112030480, 112030894, 112033294, 112033374, 112033375, 112034026, 112034027, 112034141, 112034155, 112034157, 112034533, 112035271, 112035655, 112036321, 112036324, 112036341, 112036569, 112036570, 112036571, 112037110, 112038358, 112038814, 112038820, 112039193, 112039489, 112039497, 112039504, 112040194, 112040196, 112040199, 112041085, 112041086, 112041097, 112041098; peroxiredoxin 6: 111986967.
- 5-O-Caffeoylshikimic acid <=> Caffeate. 5-O-Caffeoylshikimic acid + H2O <=> Caffeate + Shikimate (R10701, EC 3.1.1.-). Catalysed by caffeoylshikimate esterase: 112006568, 112012882, 112013058, 112015836, 112025623, 112027307.
